# Biosynthesis of secondary metabolites - Leptolyngbya boryana (part 1 of 3)
KEGG pathway lbo01110
Organism: Leptolyngbya boryana (Prokaryotes > Bacteria > Cyanobacteriota > Leptolyngbya)
Projected from a reference pathway through KEGG orthologs, so not all of it need apply to this organism.
Class: Pathway map

[Tocopherol/tocotorienol biosynthesis, homogentisate + phytyl/geranylgeranyl-PP => tocopherol/tocotorienol (module M00112, complete in this genome)]
1) Phytyl diphosphate + Homogentisate <=> 2-Methyl-6-phytylquinol. Phytyl diphosphate + Homogentisate <=> 2-Methyl-6-phytylquinol + Diphosphate + CO2 (R07500, EC 2.5.1.115). Catalysed by homogentisate phytyltransferase / homogentisate geranylgeranyltransferase: LBWT_42290.
2) 2-Methyl-6-phytylquinol <=> 2,3-Dimethyl-5-phytylquinol. 2-Methyl-6-phytylquinol + S-Adenosyl-L-methionine <=> 2,3-Dimethyl-5-phytylquinol + S-Adenosyl-L-homocysteine (R07501, EC 2.1.1.295). Catalysed by MPBQ/MSBQ methyltransferase: LBWT_48160.
3) 2,3-Dimethyl-5-phytylquinol <=> gamma-Tocopherol (R07502, EC 5.5.1.24). Catalysed by tocopherol cyclase: LBWT_47570.
4) gamma-Tocopherol <=> alpha-Tocopherol. S-Adenosyl-L-methionine + gamma-Tocopherol <=> S-Adenosyl-L-homocysteine + alpha-Tocopherol (R07236, EC 2.1.1.95). Catalysed by tocopherol O-methyltransferase: LBWT_42280.
5) From the product of step 1: 2-Methyl-6-phytylquinol <=> delta-Tocopherol (R07503, EC 5.5.1.24). Catalysed by tocopherol cyclase: LBWT_47570.
6) delta-Tocopherol <=> beta-Tocopherol. delta-Tocopherol + S-Adenosyl-L-methionine <=> beta-Tocopherol + S-Adenosyl-L-homocysteine (R07504, EC 2.1.1.95). Catalysed by tocopherol O-methyltransferase: LBWT_42280.
7) From the substrate of step 1: Geranylgeranyl diphosphate + Homogentisate <=> 6-Geranylgeranyl-2-methylbenzene-1,4-diol. Geranylgeranyl diphosphate + Homogentisate <=> Diphosphate + 6-Geranylgeranyl-2-methylbenzene-1,4-diol + CO2 (R10708, EC 2.5.1.116). Catalysed by homogentisate phytyltransferase / homogentisate geranylgeranyltransferase: LBWT_42290.
8) 6-Geranylgeranyl-2-methylbenzene-1,4-diol <=> 6-Geranylgeranyl-2,3-dimethylbenzene-1,4-diol. S-Adenosyl-L-methionine + 6-Geranylgeranyl-2-methylbenzene-1,4-diol <=> S-Adenosyl-L-homocysteine + 6-Geranylgeranyl-2,3-dimethylbenzene-1,4-diol (R10710, EC 2.1.1.295). Catalysed by MPBQ/MSBQ methyltransferase: LBWT_48160.
9) 6-Geranylgeranyl-2,3-dimethylbenzene-1,4-diol <=> gamma-Tocotrienol. gamma-Tocotrienol <=> 6-Geranylgeranyl-2,3-dimethylbenzene-1,4-diol (R10624, EC 5.5.1.24). Catalysed by tocopherol cyclase: LBWT_47570.
10) gamma-Tocotrienol <=> alpha-Tocotrienol. S-Adenosyl-L-methionine + gamma-Tocotrienol <=> S-Adenosyl-L-homocysteine + alpha-Tocotrienol (R10491, EC 2.1.1.95). Catalysed by tocopherol O-methyltransferase: LBWT_42280.
11) From the product of step 7: 6-Geranylgeranyl-2-methylbenzene-1,4-diol <=> delta-Tocotrienol. delta-Tocotrienol <=> 6-Geranylgeranyl-2-methylbenzene-1,4-diol (R10623, EC 5.5.1.24). Catalysed by tocopherol cyclase: LBWT_47570.
12) delta-Tocotrienol <=> beta-Tocotrienol. S-Adenosyl-L-methionine + delta-Tocotrienol <=> S-Adenosyl-L-homocysteine + beta-Tocotrienol (R10492, EC 2.1.1.95). Catalysed by tocopherol O-methyltransferase: LBWT_42280.

[Heme biosynthesis, plants and bacteria, glutamate => heme (module M00121, complete in this genome)]
1) L-Glutamate <=> L-Glutamyl-tRNA(Glu). tRNA(Glu) + L-Glutamate + ATP <=> L-Glutamyl-tRNA(Glu) + Diphosphate + AMP (R05578, EC 6.1.1.17). Catalysed by glutamyl-tRNA synthetase: LBWT_47700.
2) L-Glutamyl-tRNA(Glu) <=> (S)-4-Amino-5-oxopentanoate. L-Glutamyl-tRNA(Glu) + NADPH + H+ <=> (S)-4-Amino-5-oxopentanoate + tRNA(Glu) + NADP+ (R04109, EC 1.2.1.70). Catalysed by glutamyl-tRNA reductase: LBWT_22430.
3) (S)-4-Amino-5-oxopentanoate <=> 5-Aminolevulinate. 5-Aminolevulinate <=> (S)-4-Amino-5-oxopentanoate (R02272, EC 5.4.3.8). Catalysed by glutamate-1-semialdehyde 2,1-aminomutase: LBWT_3010.
4) 5-Aminolevulinate <=> Porphobilinogen. 2 5-Aminolevulinate <=> Porphobilinogen + 2 H2O (R00036, EC 4.2.1.24). Catalysed by porphobilinogen synthase: LBWT_14510, LBWT_1660.
5) Porphobilinogen <=> Hydroxymethylbilane. 4 Porphobilinogen + H2O <=> Hydroxymethylbilane + 4 Ammonia (R00084, EC 2.5.1.61). Catalysed by hydroxymethylbilane synthase: LBWT_1600.
6) Hydroxymethylbilane <=> Uroporphyrinogen III. Hydroxymethylbilane <=> Uroporphyrinogen III + H2O (R03165, EC 4.2.1.75). Catalysed by uroporphyrinogen-III synthase: LBWT_42310.
7) Uroporphyrinogen III <=> Coproporphyrinogen III. Uroporphyrinogen III <=> Coproporphyrinogen III + 4 CO2 (R03197, EC 4.1.1.37). Catalysed by uroporphyrinogen decarboxylase: LBWT_58030.
8) Coproporphyrinogen III <=> Protoporphyrinogen IX. Coproporphyrinogen III + Oxygen <=> Protoporphyrinogen IX + 2 CO2 + 2 H2O (R03220, EC 1.3.3.3). Catalysed by coproporphyrinogen III oxidase: LBWT_10540, LBWT_52200. Alternatively: Coproporphyrinogen III + 2 S-Adenosyl-L-methionine <=> Protoporphyrinogen IX + 2 CO2 + 2 L-Methionine + 2 5'-Deoxyadenosine (R06895, EC 1.3.98.3). Catalysed by oxygen-independent coproporphyrinogen III oxidase: LBWT_34050.
9) Protoporphyrinogen IX => Protoporphyrin. Protoporphyrinogen IX + 3 Oxygen <=> Protoporphyrin + 3 Hydrogen peroxide (R03222, EC 1.3.3.4). Catalysed by protoporphyrinogen/coproporphyrinogen III oxidase: LBWT_25380. Alternatively: Protoporphyrinogen IX + 3 Acceptor <=> Protoporphyrin + 3 Reduced acceptor (R12605, EC 1.3.99.-). Catalysed by protoporphyrinogen IX oxidase: LBWT_16470.
10) Protoporphyrin <=> Heme. Protoporphyrin + Fe2+ <=> Heme + 2 H+ (R00310, EC 4.98.1.1). Catalysed by protoporphyrin/coproporphyrin ferrochelatase: LBWT_19310, LBWT_32240.

[Lycopene biosynthesis, geranylgeranyl-PP => lycopene (module M00097, complete in this genome)]
1) Geranylgeranyl diphosphate <=> Prephytoene diphosphate. 2 Geranylgeranyl diphosphate <=> Diphosphate + Prephytoene diphosphate (R02065, EC 2.5.1.32). Catalysed by 15-cis-phytoene synthase: LBWT_53260.
2) Prephytoene diphosphate <=> 15-cis-Phytoene. Prephytoene diphosphate <=> Diphosphate + 15-cis-Phytoene (R04218, EC 2.5.1.32). Catalysed by 15-cis-phytoene synthase: LBWT_53260.
3) 15-cis-Phytoene <=> 15,9'-dicis-Phytofluene. 15-cis-Phytoene + Plastoquinone <=> 15,9'-dicis-Phytofluene + Plastoquinol (R09653, EC 1.3.5.5). Catalysed by 15-cis-phytoene desaturase: LBWT_53250.
4) 15,9'-dicis-Phytofluene <=> 9,15,9'-tricis-zeta-Carotene. 15,9'-dicis-Phytofluene + Plastoquinone <=> 9,15,9'-tricis-zeta-Carotene + Plastoquinol (R09654, EC 1.3.5.5). Catalysed by 15-cis-phytoene desaturase: LBWT_53250.
5) 9,15,9'-tricis-zeta-Carotene <=> 9,9'-dicis-zeta-Carotene (R09655, EC 5.2.1.12). Catalysed by zeta-carotene isomerase: LBWT_43550.
6) 9,9'-dicis-zeta-Carotene <=> 7,9,9'-tricis-Neurosporene. 9,9'-dicis-zeta-Carotene + Quinone <=> 7,9,9'-tricis-Neurosporene + Hydroquinone (R09656, EC 1.3.5.6). Catalysed by zeta-carotene desaturase: LBWT_35440.
7) 7,9,9'-tricis-Neurosporene <=> 7,9,7',9'-tetracis-Lycopene. 7,9,9'-tricis-Neurosporene + Quinone <=> 7,9,7',9'-tetracis-Lycopene + Hydroquinone (R09658, EC 1.3.5.6). Catalysed by zeta-carotene desaturase: LBWT_35440.
8) 7,9,7',9'-tetracis-Lycopene <=> Lycopene (R07512, EC 5.2.1.13). Catalysed by prolycopene isomerase: LBWT_36280.
9) From the product of step 2: 15-cis-Phytoene <=> all-trans-Phytofluene. Reaction R09692. No gene is listed for this step.
10) all-trans-Phytofluene <=> all-trans-zeta-Carotene. all-trans-Phytofluene + Acceptor <=> all-trans-zeta-Carotene + Reduced acceptor (R04787, EC 1.3.5.5). Catalysed by 15-cis-phytoene desaturase: LBWT_53250.
11) all-trans-zeta-Carotene <=> all-trans-Neurosporene. all-trans-zeta-Carotene + Reduced acceptor + Oxygen <=> all-trans-Neurosporene + 2 H2O + Acceptor (R04798, EC 1.3.5.6). Catalysed by zeta-carotene desaturase: LBWT_35440.
12) all-trans-Neurosporene <=> Lycopene. all-trans-Neurosporene + Reduced acceptor + Oxygen <=> Lycopene + Acceptor + 2 H2O (R04800, EC 1.3.5.6). Catalysed by zeta-carotene desaturase: LBWT_35440.

[Valine/isoleucine biosynthesis, pyruvate => valine / 2-oxobutanoate => isoleucine (module M00019, complete in this genome)]
1) Pyruvate <=> (S)-2-Acetolactate. (S)-2-Acetolactate + CO2 <=> 2 Pyruvate (R00226, EC 2.2.1.6). Catalysed by acetolactate synthase I/II/III large subunit: LBWT_32260, LBWT_33910; acetolactate synthase I/III small subunit: LBWT_50980.
2) (S)-2-Acetolactate <=> 3-Hydroxy-3-methyl-2-oxobutanoic acid (R05071, EC 1.1.1.86). Catalysed by ketol-acid reductoisomerase: LBWT_24650.
3) 3-Hydroxy-3-methyl-2-oxobutanoic acid <=> (R)-2,3-Dihydroxy-3-methylbutanoate. (R)-2,3-Dihydroxy-3-methylbutanoate + NADP+ <=> 3-Hydroxy-3-methyl-2-oxobutanoic acid + NADPH + H+ (R04440, EC 1.1.1.86). Catalysed by ketol-acid reductoisomerase: LBWT_24650.
Alternative to steps 2-3: (S)-2-Acetolactate => (R)-2,3-Dihydroxy-3-methylbutanoate. (R)-2,3-Dihydroxy-3-methylbutanoate + NADP+ <=> (S)-2-Acetolactate + NADPH + H+ (R04439, EC 1.1.1.86). Catalysed by ketol-acid reductoisomerase: LBWT_24650.
4) (R)-2,3-Dihydroxy-3-methylbutanoate <=> 3-Methyl-2-oxobutanoic acid. (R)-2,3-Dihydroxy-3-methylbutanoate <=> 3-Methyl-2-oxobutanoic acid + H2O (R04441, EC 4.2.1.9). Catalysed by dihydroxy-acid dehydratase: LBWT_27220, LBWT_53280.
5) 3-Methyl-2-oxobutanoic acid <=> L-Valine. L-Valine + 2-Oxoglutarate <=> 3-Methyl-2-oxobutanoic acid + L-Glutamate (R01214, EC 2.6.1.42). Catalysed by branched-chain amino acid aminotransferase: LBWT_30320, LBWT_35370.
6) New starting compound: 2-Oxobutanoate <=> (S)-2-Aceto-2-hydroxybutanoate. Pyruvate + 2-Oxobutanoate <=> (S)-2-Aceto-2-hydroxybutanoate + CO2 (R08648, EC 2.2.1.6). Catalysed by acetolactate synthase I/II/III large subunit: LBWT_32260, LBWT_33910; acetolactate synthase I/III small subunit: LBWT_50980.
7) (S)-2-Aceto-2-hydroxybutanoate <=> (R)-3-Hydroxy-3-methyl-2-oxopentanoate (R05069, EC 1.1.1.86). Catalysed by ketol-acid reductoisomerase: LBWT_24650.
8) (R)-3-Hydroxy-3-methyl-2-oxopentanoate <=> (R)-2,3-Dihydroxy-3-methylpentanoate. (R)-2,3-Dihydroxy-3-methylpentanoate + NADP+ <=> (R)-3-Hydroxy-3-methyl-2-oxopentanoate + NADPH + H+ (R05068, EC 1.1.1.86). Catalysed by ketol-acid reductoisomerase: LBWT_24650.
9) (R)-2,3-Dihydroxy-3-methylpentanoate <=> (S)-3-Methyl-2-oxopentanoic acid. (R)-2,3-Dihydroxy-3-methylpentanoate <=> (S)-3-Methyl-2-oxopentanoic acid + H2O (R05070, EC 4.2.1.9). Catalysed by dihydroxy-acid dehydratase: LBWT_27220, LBWT_53280.
10) (S)-3-Methyl-2-oxopentanoic acid <=> L-Isoleucine. L-Isoleucine + 2-Oxoglutarate <=> (S)-3-Methyl-2-oxopentanoic acid + L-Glutamate (R02199, EC 2.6.1.42). Catalysed by branched-chain amino acid aminotransferase: LBWT_30320, LBWT_35370.

[Phylloquinone biosynthesis, chorismate (+ phytyl-PP) => phylloquinol (module M00932, complete in this genome)]
1) Chorismate <=> Isochorismate (R01717, EC 5.4.4.2). Catalysed by menaquinone-specific isochorismate synthase: LBWT_54140.
2) Isochorismate <=> 2-Succinyl-5-enolpyruvyl-6-hydroxy-3-cyclohexene-1-carboxylate. Isochorismate + 2-Oxoglutarate <=> 2-Succinyl-5-enolpyruvyl-6-hydroxy-3-cyclohexene-1-carboxylate + CO2 (R08165, EC 2.2.1.9). Catalysed by 2-succinyl-5-enolpyruvyl-6-hydroxy-3-cyclohexene-1-carboxylate synthase: LBWT_54160.
3) 2-Succinyl-5-enolpyruvyl-6-hydroxy-3-cyclohexene-1-carboxylate <=> (1R,6R)-6-Hydroxy-2-succinylcyclohexa-2,4-diene-1-carboxylate. 2-Succinyl-5-enolpyruvyl-6-hydroxy-3-cyclohexene-1-carboxylate <=> (1R,6R)-6-Hydroxy-2-succinylcyclohexa-2,4-diene-1-carboxylate + Pyruvate (R08166, EC 4.2.99.20). Catalysed by 2-succinyl-6-hydroxy-2,4-cyclohexadiene-1-carboxylate synthase: LBWT_47620.
4) (1R,6R)-6-Hydroxy-2-succinylcyclohexa-2,4-diene-1-carboxylate <=> 2-Succinylbenzoate. 2-Succinylbenzoate + H2O <=> (1R,6R)-6-Hydroxy-2-succinylcyclohexa-2,4-diene-1-carboxylate (R04031, EC 4.2.1.113). Catalysed by o-succinylbenzoate synthase: LBWT_47040.
5) 2-Succinylbenzoate <=> 2-Succinylbenzoyl-CoA. ATP + 2-Succinylbenzoate + CoA <=> AMP + Diphosphate + 2-Succinylbenzoyl-CoA (R04030, EC 6.2.1.26). Catalysed by o-succinylbenzoate---CoA ligase: LBWT_47050.
6) 2-Succinylbenzoyl-CoA <=> 1,4-Dihydroxy-2-naphthoyl-CoA. 2-Succinylbenzoyl-CoA <=> 1,4-Dihydroxy-2-naphthoyl-CoA + H2O (R07263, EC 4.1.3.36). Catalysed by naphthoate synthase: LBWT_54170.
7) 1,4-Dihydroxy-2-naphthoyl-CoA <=> 1,4-Dihydroxy-2-naphthoate. 1,4-Dihydroxy-2-naphthoyl-CoA + H2O <=> 1,4-Dihydroxy-2-naphthoate + CoA (R07262, EC 3.1.2.28). Catalysed by 1,4-dihydroxy-2-naphthoyl-CoA hydrolase: LBWT_9980.
8) 1,4-Dihydroxy-2-naphthoate => 2-Carboxy-1,4-naphthoquinone. Reaction R12254. No gene is listed for this step.
9) 2-Carboxy-1,4-naphthoquinone + Phytyl diphosphate <=> 2-Phytyl-1,4-naphthoquinone. Phytyl diphosphate + 2-Carboxy-1,4-naphthoquinone <=> 2-Phytyl-1,4-naphthoquinone + Diphosphate + CO2 (R12255, EC 2.5.1.130). Catalysed by 2-carboxy-1,4-naphthoquinone phytyltransferase: LBWT_47030.
10) 2-Phytyl-1,4-naphthoquinone <=> Demethylphylloquinol. 2-Phytyl-1,4-naphthoquinone + NADPH + H+ <=> Demethylphylloquinol + NADP+ (R11061, EC 1.6.5.12). Catalysed by demethylphylloquinone reductase: LBWT_15670.
11) Demethylphylloquinol <=> Phylloquinol. Demethylphylloquinol + S-Adenosyl-L-methionine <=> Phylloquinol + S-Adenosyl-L-homocysteine (R04994, EC 2.1.1.329). Catalysed by demethylphylloquinol methyltransferase: LBWT_24850.

[C5 isoprenoid biosynthesis, non-mevalonate pathway (module M00096, complete in this genome)]
1) D-Glyceraldehyde 3-phosphate + Pyruvate <=> 1-Deoxy-D-xylulose 5-phosphate. Pyruvate + D-Glyceraldehyde 3-phosphate <=> 1-Deoxy-D-xylulose 5-phosphate + CO2 (R05636, EC 2.2.1.7). Catalysed by 1-deoxy-D-xylulose-5-phosphate synthase: LBWT_15480.
2) 1-Deoxy-D-xylulose 5-phosphate <=> 2-C-Methyl-D-erythritol 4-phosphate. 2-C-Methyl-D-erythritol 4-phosphate + NADP+ <=> 1-Deoxy-D-xylulose 5-phosphate + NADPH + H+ (R05688, EC 1.1.1.267). Catalysed by 1-deoxy-D-xylulose-5-phosphate reductoisomerase: LBWT_17710.
3) 2-C-Methyl-D-erythritol 4-phosphate <=> 4-(Cytidine 5'-diphospho)-2-C-methyl-D-erythritol. 2-C-Methyl-D-erythritol 4-phosphate + CTP <=> 4-(Cytidine 5'-diphospho)-2-C-methyl-D-erythritol + Diphosphate (R05633, EC 2.7.7.60). Catalysed by 2-C-methyl-D-erythritol 4-phosphate cytidylyltransferase: LBWT_1550.
4) 4-(Cytidine 5'-diphospho)-2-C-methyl-D-erythritol <=> 2-Phospho-4-(cytidine 5'-diphospho)-2-C-methyl-D-erythritol. 4-(Cytidine 5'-diphospho)-2-C-methyl-D-erythritol + ATP <=> 2-Phospho-4-(cytidine 5'-diphospho)-2-C-methyl-D-erythritol + ADP (R05634, EC 2.7.1.148). Catalysed by 4-diphosphocytidyl-2-C-methyl-D-erythritol kinase: LBWT_47970.
5) 2-Phospho-4-(cytidine 5'-diphospho)-2-C-methyl-D-erythritol <=> 2-C-Methyl-D-erythritol 2,4-cyclodiphosphate. 2-Phospho-4-(cytidine 5'-diphospho)-2-C-methyl-D-erythritol <=> 2-C-Methyl-D-erythritol 2,4-cyclodiphosphate + CMP (R05637, EC 4.6.1.12). Catalysed by 2-C-methyl-D-erythritol 2,4-cyclodiphosphate synthase: LBWT_32760.
6) 2-C-Methyl-D-erythritol 2,4-cyclodiphosphate <=> 1-Hydroxy-2-methyl-2-butenyl 4-diphosphate. 2-C-Methyl-D-erythritol 2,4-cyclodiphosphate + 2 Reduced ferredoxin <=> 1-Hydroxy-2-methyl-2-butenyl 4-diphosphate + H2O + 2 Oxidized ferredoxin (R08689, EC 1.17.7.1). Catalysed by (E)-4-hydroxy-3-methylbut-2-enyl-diphosphate synthase: LBWT_50880. Alternatively: 1-Hydroxy-2-methyl-2-butenyl 4-diphosphate + H2O + Oxidized flavodoxin <=> 2-C-Methyl-D-erythritol 2,4-cyclodiphosphate + Reduced flavodoxin (R10859, EC 1.17.7.3). Catalysed by (E)-4-hydroxy-3-methylbut-2-enyl-diphosphate synthase: LBWT_50880.
7) 1-Hydroxy-2-methyl-2-butenyl 4-diphosphate <=> Isopentenyl diphosphate. 1-Hydroxy-2-methyl-2-butenyl 4-diphosphate + 2 Reduced ferredoxin + 2 H+ <=> Isopentenyl diphosphate + 2 Oxidized ferredoxin + H2O (R05884, EC 1.17.7.4). Catalysed by 4-hydroxy-3-methylbut-2-en-1-yl diphosphate reductase: LBWT_4950.
8) Isopentenyl diphosphate <=> Dimethylallyl diphosphate (R01123, EC 5.3.3.2). Catalysed by isopentenyl-diphosphate Delta-isomerase: LBWT_29470.

[Lysine biosynthesis, DAP aminotransferase pathway, aspartate => lysine (module M00527, complete in this genome)]
1) L-Aspartate <=> 4-Phospho-L-aspartate. ATP + L-Aspartate <=> ADP + 4-Phospho-L-aspartate (R00480, EC 2.7.2.4). Catalysed by aspartate kinase: LBWT_51500.
2) 4-Phospho-L-aspartate <=> L-Aspartate 4-semialdehyde. L-Aspartate 4-semialdehyde + Orthophosphate + NADP+ <=> 4-Phospho-L-aspartate + NADPH + H+ (R02291, EC 1.2.1.11). Catalysed by aspartate-semialdehyde dehydrogenase: LBWT_33120.
3) L-Aspartate 4-semialdehyde <=> (2S,4S)-4-Hydroxy-2,3,4,5-tetrahydrodipicolinate. L-Aspartate 4-semialdehyde + Pyruvate <=> (2S,4S)-4-Hydroxy-2,3,4,5-tetrahydrodipicolinate + H2O (R10147, EC 4.3.3.7). Catalysed by 4-hydroxy-tetrahydrodipicolinate synthase: LBWT_33110.
4) (2S,4S)-4-Hydroxy-2,3,4,5-tetrahydrodipicolinate <=> 2,3,4,5-Tetrahydrodipicolinate. 2,3,4,5-Tetrahydrodipicolinate + NAD+ + H2O <=> (2S,4S)-4-Hydroxy-2,3,4,5-tetrahydrodipicolinate + NADH + H+ (R04198, EC 1.17.1.8). Catalysed by 4-hydroxy-tetrahydrodipicolinate reductase: LBWT_1580. Alternatively: 2,3,4,5-Tetrahydrodipicolinate + NADP+ + H2O <=> (2S,4S)-4-Hydroxy-2,3,4,5-tetrahydrodipicolinate + NADPH + H+ (R04199, EC 1.17.1.8). Catalysed by 4-hydroxy-tetrahydrodipicolinate reductase: LBWT_1580.
5) 2,3,4,5-Tetrahydrodipicolinate <=> LL-2,6-Diaminoheptanedioate. LL-2,6-Diaminoheptanedioate + 2-Oxoglutarate <=> 2,3,4,5-Tetrahydrodipicolinate + L-Glutamate + H2O (R07613, EC 2.6.1.83). Catalysed by LL-diaminopimelate aminotransferase: LBWT_43030, LBWT_4310.
6) LL-2,6-Diaminoheptanedioate <=> meso-2,6-Diaminoheptanedioate (R02735, EC 5.1.1.7). Catalysed by diaminopimelate epimerase: LBWT_32670.
7) meso-2,6-Diaminoheptanedioate <=> L-Lysine. meso-2,6-Diaminoheptanedioate <=> L-Lysine + CO2 (R00451, EC 4.1.1.20). Catalysed by diaminopimelate decarboxylase: LBWT_13370, LBWT_22380.

[Tryptophan biosynthesis, chorismate => tryptophan (module M00023, complete in this genome)]
1) Chorismate <=> Anthranilate. Chorismate + Ammonia <=> Anthranilate + Pyruvate + H2O (R00985, EC 4.1.3.27). Catalysed by anthranilate synthase component I: LBWT_32790; anthranilate synthase component II: LBWT_25090. Alternatively: Chorismate + L-Glutamine <=> Anthranilate + Pyruvate + L-Glutamate (R00986, EC 4.1.3.27). Catalysed by anthranilate synthase component I: LBWT_32790; anthranilate synthase component II: LBWT_25090.
2) Anthranilate <=> N-(5-Phospho-D-ribosyl)anthranilate. N-(5-Phospho-D-ribosyl)anthranilate + Diphosphate <=> Anthranilate + 5-Phospho-alpha-D-ribose 1-diphosphate (R01073, EC 2.4.2.18). Catalysed by anthranilate phosphoribosyltransferase: LBWT_36740.
3) N-(5-Phospho-D-ribosyl)anthranilate <=> 1-(2-Carboxyphenylamino)-1-deoxy-D-ribulose 5-phosphate (R03509, EC 5.3.1.24). Catalysed by phosphoribosylanthranilate isomerase: LBWT_14330.
4) 1-(2-Carboxyphenylamino)-1-deoxy-D-ribulose 5-phosphate <=> Indoleglycerol phosphate. 1-(2-Carboxyphenylamino)-1-deoxy-D-ribulose 5-phosphate <=> Indoleglycerol phosphate + CO2 + H2O (R03508, EC 4.1.1.48). Catalysed by indole-3-glycerol phosphate synthase: LBWT_30100.
5) Indoleglycerol phosphate <=> L-Tryptophan. L-Serine + Indoleglycerol phosphate <=> L-Tryptophan + D-Glyceraldehyde 3-phosphate + H2O (R02722, EC 4.2.1.20). Catalysed by tryptophan synthase alpha chain: LBWT_20950; tryptophan synthase beta chain: LBWT_42970.

[Threonine biosynthesis, aspartate => homoserine => threonine (module M00018, complete in this genome)]
1) L-Aspartate <=> 4-Phospho-L-aspartate. Reaction R00480 (LBWT_51500), as in step 1 of module M00527.
2) 4-Phospho-L-aspartate <=> L-Aspartate 4-semialdehyde. Reaction R02291 (LBWT_33120), as in step 2 of module M00527.
3) L-Aspartate 4-semialdehyde <=> L-Homoserine. L-Homoserine + NAD+ <=> L-Aspartate 4-semialdehyde + NADH + H+ (R01773, EC 1.1.1.3). Catalysed by homoserine dehydrogenase: LBWT_9630. Alternatively: L-Homoserine + NADP+ <=> L-Aspartate 4-semialdehyde + NADPH + H+ (R01775, EC 1.1.1.3). Catalysed by homoserine dehydrogenase: LBWT_9630.
4) L-Homoserine <=> O-Phospho-L-homoserine. ATP + L-Homoserine <=> ADP + O-Phospho-L-homoserine (R01771, EC 2.7.1.39). Catalysed by homoserine kinase: LBWT_6620.
5) O-Phospho-L-homoserine <=> L-Threonine. O-Phospho-L-homoserine + H2O <=> L-Threonine + Orthophosphate (R01466, EC 4.2.3.1). Catalysed by threonine synthase: LBWT_36170, LBWT_57540.

[Trehalose biosynthesis, D-glucose-1P => trehalose (module M00565, complete in this genome)]
1) D-Glucose 1-phosphate <=> ADP-glucose. ATP + D-Glucose 1-phosphate <=> Diphosphate + ADP-glucose (R00948, EC 2.7.7.27). Catalysed by glucose-1-phosphate adenylyltransferase: LBWT_22710.
2) ADP-glucose <=> Amylose. ADP-glucose + Amylose <=> ADP + Amylose (R02421, EC 2.4.1.21). Catalysed by starch synthase: LBWT_2200, LBWT_46340.
3) Amylose <=> Starch (R02110, EC 2.4.1.18). Catalysed by 1,4-alpha-glucan branching enzyme: LBWT_47520; 1,4-alpha-glucan branching enzyme: LBWT_37710.
4) Starch <=> Maltodextrin. Starch + n H2O <=> (n+1) Maltodextrin (R11261, EC 3.2.1.68). Catalysed by isoamylase: LBWT_55110.
5) Maltodextrin <=> 1-alpha-D-[(1->4)-alpha-D-Glucosyl](n-1)-alpha-D-glucopyranoside (R01824, EC 5.4.99.15). Catalysed by (1->4)-alpha-D-glucan 1-alpha-D-glucosylmutase: LBWT_51040.
6) 1-alpha-D-[(1->4)-alpha-D-Glucosyl](n-1)-alpha-D-glucopyranoside <=> alpha,alpha-Trehalose. 1-alpha-D-[(1->4)-alpha-D-Glucosyl](n-1)-alpha-D-glucopyranoside + H2O <=> alpha,alpha-Trehalose + Maltodextrin (R11256, EC 3.2.1.141). Catalysed by maltooligosyltrehalose trehalohydrolase: LBWT_51030.

[Ornithine-ammonia cycle (module M00978, complete in this genome)]
1) Ammonia <=> L-Glutamine. ATP + L-Glutamate + Ammonia <=> ADP + Orthophosphate + L-Glutamine (R00253, EC 6.3.1.2). Catalysed by glutamine synthetase: LBWT_16160, LBWT_37140, LBWT_41490, LBWT_8910.
2) L-Glutamine <=> Carbamoyl phosphate. 2 ATP + L-Glutamine + HCO3- + H2O <=> 2 ADP + Orthophosphate + L-Glutamate + Carbamoyl phosphate (R00575, EC 6.3.5.5). Catalysed by carbamoyl-phosphate synthase large subunit: LBWT_54360; carbamoyl-phosphate synthase small subunit: LBWT_16400.
3) Carbamoyl phosphate <=> L-Citrulline. Carbamoyl phosphate + L-Ornithine <=> Orthophosphate + L-Citrulline (R01398, EC 2.1.3.3). Catalysed by ornithine carbamoyltransferase: LBWT_16290.
4) L-Citrulline <=> N-(L-Arginino)succinate. ATP + L-Citrulline + L-Aspartate <=> AMP + Diphosphate + N-(L-Arginino)succinate (R01954, EC 6.3.4.5). Catalysed by argininosuccinate synthase: LBWT_6870.
5) N-(L-Arginino)succinate <=> L-Arginine. N-(L-Arginino)succinate <=> Fumarate + L-Arginine (R01086, EC 4.3.2.1). Catalysed by argininosuccinate lyase: LBWT_52500.
6) L-Arginine <=> CO2 + Ammonia. L-Arginine + 2 H2O <=> L-Ornithine + CO2 + 2 Ammonia (R13308, EC 3.5.3.27). Catalysed by arginine dihydrolase / ornithine cyclodeaminase: LBWT_16730.

[Leucine biosynthesis, 2-oxoisovalerate => 2-oxoisocaproate (module M00432, complete in this genome)]
1) 3-Methyl-2-oxobutanoic acid + Acetyl-CoA <=> alpha-Isopropylmalate. alpha-Isopropylmalate + CoA <=> Acetyl-CoA + 3-Methyl-2-oxobutanoic acid + H2O (R01213, EC 2.3.3.13). Catalysed by 2-isopropylmalate synthase: LBWT_35020, LBWT_49080.
2) alpha-Isopropylmalate <=> (2R,3S)-3-Isopropylmalate. alpha-Isopropylmalate <=> 2-Isopropylmaleate + H2O (R03968, EC 4.2.1.33). Catalysed by 3-isopropylmalate/(R)-2-methylmalate dehydratase large subunit: LBWT_42100; 3-isopropylmalate/(R)-2-methylmalate dehydratase small subunit: LBWT_48310. Then: (2R,3S)-3-Isopropylmalate <=> 2-Isopropylmaleate + H2O (R04001, EC 4.2.1.33). Catalysed by 3-isopropylmalate/(R)-2-methylmalate dehydratase large subunit: LBWT_42100; 3-isopropylmalate/(R)-2-methylmalate dehydratase small subunit: LBWT_48310.
3) (2R,3S)-3-Isopropylmalate => 4-Methyl-2-oxopentanoate. (2R,3S)-3-Isopropylmalate + NAD+ <=> (2S)-2-Isopropyl-3-oxosuccinate + NADH + H+ (R04426, EC 1.1.1.85). Catalysed by 3-isopropylmalate dehydrogenase: LBWT_51060. Then: 4-Methyl-2-oxopentanoate + CO2 <=> (2S)-2-Isopropyl-3-oxosuccinate (R01652). Non-enzymatic.

[Zeaxanthin biosynthesis, lycopene => beta-carotene => zeaxanthin (module M01045, complete in this genome)]
1) Lycopene <=> gamma-Carotene (R05341, EC 5.5.1.19). Catalysed by lycopene cyclase CruA: LBWT_490; lycopene cyclase CruP: LBWT_42870.
2) gamma-Carotene <=> beta-Carotene (R03824, EC 5.5.1.19). Catalysed by lycopene cyclase CruA: LBWT_490; lycopene cyclase CruP: LBWT_42870.
3) beta-Carotene <=> beta-Cryptoxanthin. beta-Carotene + 2 Reduced ferredoxin + H+ + Oxygen <=> beta-Cryptoxanthin + 2 Oxidized ferredoxin + H2O (R07558, EC 1.14.13.-). Catalysed by beta-carotene hydroxylase: LBWT_53420.
4) beta-Cryptoxanthin <=> Zeaxanthin. beta-Cryptoxanthin + 2 Reduced ferredoxin + H+ + Oxygen <=> Zeaxanthin + 2 Oxidized ferredoxin + H2O (R07559, EC 1.14.13.-). Catalysed by beta-carotene hydroxylase: LBWT_53420.

[C10-C20 isoprenoid biosynthesis, bacteria (module M00364, complete in this genome)]
1) Dimethylallyl diphosphate + Isopentenyl diphosphate <=> Geranyl diphosphate. Dimethylallyl diphosphate + Isopentenyl diphosphate <=> Diphosphate + Geranyl diphosphate (R01658, EC 2.5.1.1). Catalysed by geranylgeranyl diphosphate synthase, type II: LBWT_29560.
2) Geranyl diphosphate + Isopentenyl diphosphate <=> trans,trans-Farnesyl diphosphate. Geranyl diphosphate + Isopentenyl diphosphate <=> Diphosphate + trans,trans-Farnesyl diphosphate (R02003, EC 2.5.1.10). Catalysed by geranylgeranyl diphosphate synthase, type II: LBWT_29560.
3) trans,trans-Farnesyl diphosphate + Isopentenyl diphosphate <=> Geranylgeranyl diphosphate. trans,trans-Farnesyl diphosphate + Isopentenyl diphosphate <=> Diphosphate + Geranylgeranyl diphosphate (R02061, EC 2.5.1.29). Catalysed by geranylgeranyl diphosphate synthase, type II: LBWT_29560.

[Cysteine biosynthesis, serine => cysteine (module M00021, complete in this genome)]
1) L-Serine <=> O-Acetyl-L-serine. L-Serine + Acetyl-CoA <=> O-Acetyl-L-serine + CoA (R00586, EC 2.3.1.30). Catalysed by serine O-acetyltransferase: LBWT_23220, LBWT_26530, LBWT_53060.
2) O-Acetyl-L-serine + Hydrogen sulfide <=> L-Cysteine. O-Acetyl-L-serine + Hydrogen sulfide <=> L-Cysteine + Acetate (R00897, EC 2.5.1.47). Catalysed by cysteine synthase: LBWT_13970, LBWT_25880, LBWT_40280, LBWT_6090.

[Histidine biosynthesis, PRPP => histidine (module M00026, partly present)]
1) 5-Phospho-alpha-D-ribose 1-diphosphate <=> 1-(5-Phospho-D-ribosyl)-ATP. 1-(5-Phospho-D-ribosyl)-ATP + Diphosphate <=> ATP + 5-Phospho-alpha-D-ribose 1-diphosphate (R01071, EC 2.4.2.17). Catalysed by ATP phosphoribosyltransferase: LBWT_32070; ATP phosphoribosyltransferase regulatory subunit: LBWT_4060.
2) 1-(5-Phospho-D-ribosyl)-ATP <=> Phosphoribosyl-AMP. 1-(5-Phospho-D-ribosyl)-ATP + H2O <=> Phosphoribosyl-AMP + Diphosphate (R04035, EC 3.6.1.31). Catalysed by phosphoribosyl-AMP cyclohydrolase / phosphoribosyl-ATP pyrophosphohydrolase: LBWT_460.
3) Phosphoribosyl-AMP <=> 5-(5-Phospho-D-ribosylaminoformimino)-1-(5-phosphoribosyl)-imidazole-4-carboxamide. Phosphoribosyl-AMP + H2O <=> 5-(5-Phospho-D-ribosylaminoformimino)-1-(5-phosphoribosyl)-imidazole-4-carboxamide (R04037, EC 3.5.4.19). Catalysed by phosphoribosyl-AMP cyclohydrolase: LBWT_14620; phosphoribosyl-AMP cyclohydrolase / phosphoribosyl-ATP pyrophosphohydrolase: LBWT_460.
4) 5-(5-Phospho-D-ribosylaminoformimino)-1-(5-phosphoribosyl)-imidazole-4-carboxamide <=> N-(5'-Phospho-D-1'-ribulosylformimino)-5-amino-1-(5''-phospho-D-ribosyl)-4-imidazolecarboxamide (R04640, EC 5.3.1.16). Catalysed by phosphoribosylformimino-5-aminoimidazole carboxamide ribotide isomerase: LBWT_34500.
5) N-(5'-Phospho-D-1'-ribulosylformimino)-5-amino-1-(5''-phospho-D-ribosyl)-4-imidazolecarboxamide <=> D-erythro-1-(Imidazol-4-yl)glycerol 3-phosphate. N-(5'-Phospho-D-1'-ribulosylformimino)-5-amino-1-(5''-phospho-D-ribosyl)-4-imidazolecarboxamide + L-Glutamine <=> D-erythro-1-(Imidazol-4-yl)glycerol 3-phosphate + 1-(5'-Phosphoribosyl)-5-amino-4-imidazolecarboxamide + L-Glutamate (R04558, EC 4.3.2.10). Catalysed by imidazole glycerol-phosphate synthase subunit HisF: LBWT_36550; imidazole glycerol-phosphate synthase subunit HisH: LBWT_35280.
